Model Exported from COBRA Toolbox (HerbertYao/algal-pcFBA): Lipid metabolism: Glycerophospholipid metabolism
Organism: an organism or community that the file does not name
19 reactions and 5 genes.

reaction | equation | compartment | EC | gene rule | PMID
NanoG1022: phosphatidylethanolamine N-methyltransferase | S-Adenosyl-L-methionine + Phosphatidylethanolamine -> H+ + S-Adenosyl-L-homocysteine + Phosphatidyl-N-methylethanolamine | chloroplast | 2.1.1.17 | - | -
NanoG1033: phosphoglycerol geranylgeranyltransferase | Geranylgeranyl diphosphate + sn-Glycerol 1-phosphate -> Diphosphate + 3-(O-Geranylgeranyl)-sn-glycerol 1-phosphate | chloroplast | 2.5.1.41 | CHLREDRAFT_145919 | -
NanoG1035: glycerol-3-phosphate dehydrogenase [nad(p)+] | H+ + Reduced nicotinamide adenine dinucleotide + Dihydroxyacetone phosphate -> NAD+ + sn-Glycerol 3-phosphate | chloroplast | 1.1.1.94 | CHLREDRAFT_94229 | -
NanoG1072: Phosphatidylglycerol synthase (n-C16 0) | CDP-diacylglycerol (n-c16:0) + sn-Glycerol 3-phosphate -> H+ + Phosphatidylglycerophosphate (c16:0) + Cytidine-5'-monophosphate | chloroplast | 2.7.8.5 | CHLREDRAFT_194257 or CHLREDRAFT_177689 | -
NanoG0718: phosphatidylglycerol phosphate phosphatase (n-C16 0) | H2O + Phosphatidylglycerophosphate (c16:0) -> Orthophosphate + Phosphatidylglycerol (c16:0) | chloroplast | 3.1.3.27 | CHLREDRAFT_170872 | -
NanoG1075: Phosphatidylglycerol synthase (n-C16 1) | CDP-diacylglycerol (n-c16:1) + sn-Glycerol 3-phosphate -> H+ + Phosphatidylglycerophosphate (c16:1) + Cytidine-5'-monophosphate | chloroplast | 2.7.8.5 | CHLREDRAFT_194257 or CHLREDRAFT_177689 | -
NanoG0720: phosphatidylglycerol phosphate phosphatase (n-C16 1) | H2O + Phosphatidylglycerophosphate (c16:1) -> Orthophosphate + Phosphatidylglycerol (c16:1) | chloroplast | 3.1.3.27 | CHLREDRAFT_170872 | -
NanoG1077: Phosphatidylglycerol synthase (n-C18 2) | CDP-diacylglycerol (n-c18:2) + sn-Glycerol 3-phosphate -> H+ + Phosphatidylglycerophosphate (c18:2) + Cytidine-5'-monophosphate | chloroplast | 2.7.8.5 | CHLREDRAFT_194257 or CHLREDRAFT_177689 | -
NanoG0722: phosphatidylglycerol phosphate phosphatase (n-C18 2) | H2O + Phosphatidylglycerophosphate (c18:2) -> Orthophosphate + Phosphatidylglycerol (c18:2) | chloroplast | 3.1.3.27 | CHLREDRAFT_170872 | -
NanoG1079: Phosphatidylglycerol synthase (n-C20 4) | CDP-diacylglycerol (n-c20:4) + sn-Glycerol 3-phosphate -> H+ + Phosphatidylglycerophosphate (c20:4) + Cytidine-5'-monophosphate | chloroplast | 2.7.8.5 | CHLREDRAFT_194257 or CHLREDRAFT_177689 | -
NanoG0724: phosphatidylglycerol phosphate phosphatase (n-C20 4) | H2O + Phosphatidylglycerophosphate (c20:4) -> Orthophosphate + Phosphatidylglycerol (c20:4) | chloroplast | 3.1.3.27 | CHLREDRAFT_170872 | -
NanoG1081: Phosphatidylglycerol synthase (n-C20 5) | CDP-diacylglycerol (n-c20:5) + sn-Glycerol 3-phosphate -> H+ + Phosphatidylglycerophosphate (c20:5) + Cytidine-5'-monophosphate | chloroplast | 2.7.8.5 | CHLREDRAFT_194257 or CHLREDRAFT_177689 | -
NanoG0726: phosphatidylglycerol phosphate phosphatase (n-C20 5) | H2O + Phosphatidylglycerophosphate (c20:5) -> Orthophosphate + Phosphatidylglycerol (c20:5) | chloroplast | 3.1.3.27 | CHLREDRAFT_170872 | -
NanoG1623: Phosphatidylglycerol synthase (n-C14 0) | sn-Glycerol 3-phosphate + CDP-diacylglycerol (n-c14:0) -> H+ + Cytidine-5'-monophosphate + Phosphatidylglycerophosphate (c14:0) | chloroplast | 2.7.8.5 | CHLREDRAFT_194257 or CHLREDRAFT_177689 | -
NanoG1621: phosphatidylglycerol phosphate phosphatase (n-C14 0) | H2O + Phosphatidylglycerophosphate (c14:0) -> Orthophosphate + Phosphatidylglycerol (c14:0) | chloroplast | 3.1.3.27 | CHLREDRAFT_170872 | -
NanoG1677: Phosphatidylglycerol synthase (n-C18 0) | sn-Glycerol 3-phosphate + CDP-diacylglycerol (n-c18:0) -> H+ + Cytidine-5'-monophosphate + Phosphatidylglycerophosphate (c18:0) | chloroplast | 2.7.8.5 | CHLREDRAFT_194257 or CHLREDRAFT_177689 | -
NanoG1681: phosphatidylglycerol phosphate phosphatase (n-C18 0) | H2O + Phosphatidylglycerophosphate (c18:0) -> Orthophosphate + Phosphatidylglycerol (c18:0) | chloroplast | 3.1.3.27 | CHLREDRAFT_170872 | -
NanoG1679: Phosphatidylglycerol synthase (n-C18 1) | sn-Glycerol 3-phosphate + CDP-diacylglycerol (n-c18:1) -> H+ + Cytidine-5'-monophosphate + Phosphatidylglycerophosphate (c18:1) | chloroplast | 2.7.8.5 | CHLREDRAFT_194257 or CHLREDRAFT_177689 | -
NanoG1683: phosphatidylglycerol phosphate phosphatase (n-C18 1) | H2O + Phosphatidylglycerophosphate (c18:1) -> Orthophosphate + Phosphatidylglycerol (c18:1) | chloroplast | 3.1.3.27 | CHLREDRAFT_170872 | -